Pathway: Fructose and mannose metabolism - Methanosarcina siciliae HI350
KEGG pathway msz00051
Organism: Methanosarcina siciliae HI350 (Prokaryotes > Archaea > Methanobacteriota > Methanosarcina)
Derived from the reference map by orthology, which does not show that the pathway is active here.
Class: Metabolism > Carbohydrate metabolism

## GDP-Man biosynthesis, Fru-6P => GDP-Man (module M01000, complete in this genome)
(1) D-Fructose 6-phosphate <=> D-Mannose 6-phosphate. D-Mannose 6-phosphate <=> D-Fructose 6-phosphate (R00772, EC 5.3.1.8). Catalysed by mannose-1-phosphate guanylyltransferase / mannose-6-phosphate isomerase: MSSIH_3114.
(2) D-Mannose 6-phosphate <=> D-Mannose 1-phosphate (R01818, EC 5.4.2.8). Catalysed by phosphomannomutase / phosphoglucomutase: MSSIH_0196.
(3) D-Mannose 1-phosphate => GDP-mannose. GTP + D-Mannose 1-phosphate <=> Diphosphate + GDP-mannose (R00885, EC 2.7.7.13). Catalysed by mannose-1-phosphate guanylyltransferase: MSSIH_2579; mannose-1-phosphate guanylyltransferase / mannose-6-phosphate isomerase: MSSIH_3114.

## Further reactions
D-Fructose => D-Fructose 6-phosphate. ATP + D-Fructose <=> ADP + D-Fructose 6-phosphate (R00760, EC 2.7.1.4). Catalysed by fructokinase: MSSIH_1641.
D-Fructose 1,6-bisphosphate => D-Fructose 6-phosphate. D-Fructose 1,6-bisphosphate + H2O <=> D-Fructose 6-phosphate + Orthophosphate (R00762, EC 3.1.3.11). Catalysed by fructose-1,6-bisphosphatase II: MSSIH_2828.
D-Fructose 1,6-bisphosphate <=> D-Glyceraldehyde 3-phosphate. D-Fructose 1,6-bisphosphate <=> Glycerone phosphate + D-Glyceraldehyde 3-phosphate (R01068, EC 4.1.2.13). Catalysed by fructose-bisphosphate aldolase / 6-deoxy-5-ketofructose 1-phosphate synthase: MSSIH_3164; fructose-bisphosphate aldolase / 2-amino-3,7-dideoxy-D-threo-hept-6-ulosonate synthase: MSSIH_0055, MSSIH_0359.
D-Glyceraldehyde 3-phosphate <=> Glycerone phosphate (R01015, EC 5.3.1.1). Catalysed by triosephosphate isomerase (TIM): MSSIH_0040.
D-Fructose 1-phosphate <=> Glycerone phosphate + D-Glyceraldehyde (R02568, EC 4.1.2.13). Catalysed by fructose-bisphosphate aldolase / 6-deoxy-5-ketofructose 1-phosphate synthase: MSSIH_3164; fructose-bisphosphate aldolase / 2-amino-3,7-dideoxy-D-threo-hept-6-ulosonate synthase: MSSIH_0055, MSSIH_0359.
L-Fuculose 1-phosphate => (S)-Lactaldehyde + Glycerone phosphate. L-Fuculose 1-phosphate <=> Glycerone phosphate + (S)-Lactaldehyde (R02262, EC 4.1.2.17). Catalysed by L-fuculose-phosphate aldolase: MSSIH_0212.

## Modules complete in this genome
GDP-Man biosynthesis, Fru-6P => GDP-Man (M01000)
